Reactions with no subsystem in Aggregatibacter aphrophilus ATCC 33389
Subsystem of AGORA2 Aggregatibacter aphrophilus ATCC 33389, a genome-scale metabolic model of Aggregatibacter aphrophilus ATCC 33389, version 2.01. It holds 17 reactions and 8 genes.

- ADP [cytosol] + 4 H+ [periplasm] + phosphate [cytosol] -> ATP [cytosol] + H2O [cytosol] + 3 H+ [cytosol]. ATP synthase (four protons for one ATP), periplasmatic, no gene assigned.
- 2 H+ [cytosol] + 0.5 O2 [cytosol] + Ubiquinol-8 [cytosol] -> H2O [cytosol] + 2 H+ [periplasm] + Ubiquinone-8 [cytosol]. cytochrome oxidase bd (ubiquinol-8: 2 protons), periplasmatic, no gene assigned.
- Formate [cytosol] + 3 H+ [cytosol] + Ubiquinone-8 [cytosol] -> CO2 [cytosol] + 2 H+ [periplasm] + Ubiquinol-8 [cytosol]. formate dehydrogenase (quinone-8: 2 protons), periplasmatic, no gene assigned.
- 2 Fe2+ + H+ + NAD+ <-> 2 Fe3+ + NADH in the cytosol. Fe2 NAD oxidoreductase, encoded by ATCC33389_RS05350.
- 0.0030965 10-Formyltetrahydrofolate + 0.0030965 2-Demethylmenaquinone 8 + 0.0030965 5-Methyltetrahydrofolate + 0.0030965 acyl carrier protein + 0.025011 Peptidoglycan polymer (n subunits) + 0.0030965 Adenosylcobalamin + 0.42793 L-alanine + 0.0030965 S-Adenosyl-L-methionine + 0.2467 L-arginine + 0.20083 L-asparagine + 0.20083 L-aspartate + 40.1102 ATP + 0.0030965 calcium(2+) + 0.0030965 Chloride + 0.010648 cardiolipin (tetraoctadecanoyl, n-C18:0) + 0.010648 cardiolipin (14-methyl-hexadecanoyl, anteiso-C17) + 0.010648 cardiolipin (15-methyl-hexadecanoyl, iso-C17) + 0.0030965 CoA + 0.0030965 Co2+ + 0.025011 core oligosaccharide lipid A + 0.084104 CTP + 0.0030965 Cu2+ + 0.076147 L-cysteine + 0.018521 dATP + 0.013522 dCTP + 0.013522 dGTP + DNA replication + 0.02504 dTDP-L-rhamnose + 0.018521 dTTP + 0.0030965 FAD + 0.0030965 Fe2+ + 0.0030965 Fe3+ + 0.21909 L-glutamine + 0.21909 L-glutamate + 0.50987 Glycine + 0.0030965 Reduced glutathione + 0.13541 GTP + 35.5403 H2O + 0.079264 L-histidine + 0.2418 L-isoleucine + 0.0030965 potassium + 0.02504 KDO(2)-lipid IV(A) with laurate + 0.37539 L-leucine + 0.28544 L-lysine + 0.1278 L-methionine + 0.0030965 magnesium + 0.0030965 Mn2+ + 0.0030965 Menaquinone 8 + 0.0030965 NAD+ + 0.0030965 NADP+ + 0.010648 phosphatidylethanolamine (dioctadecanoyl, n-C18:0) + 0.010648 Phosphatidylethanolamine (14-methyl-hexadecanoyl, anteiso-C17) + 0.010648 Phosphatidylethanolamine (15-methyl-hexadecanoyl, iso-C17) + 0.010648 Phosphatidylglycerol (dioctadecanoyl, n-C18:0) + 0.010648 Phosphatidylglycerol (14-methyl-hexadecanoyl, anteiso-C17) + 0.010648 Phosphatidylglycerol (15-methyl-hexadecanoyl, iso-C17) + 0.15452 L-phenylalanine + 0.0030965 Protoheme + 0.18435 L-proline + Protein biosynthesis + 0.0030965 Putrescine + 0.0030965 Pyridoxal 5-phosphate + 0.0030965 Ubiquinone-8 + 0.0030965 Riboflavin + RNA transcription + 0.17946 L-serine + 0.0030965 Siroheme + 0.0030965 sulfate + 0.0030965 Spermidine + 0.0030965 5,6,7,8-Tetrahydrofolate + 0.0030965 Thiamine diphosphate + 0.21107 L-threonine + 0.047202 L-tryptophan + 0.12068 L-tyrosine + 0.025011 Undecaprenyl diphosphate + 0.090832 UTP + 0.35223 L-valine + 0.0030965 Zinc -> 0.025011 Peptidoglycan polymer (n-1 subunits) + 40 ADP + 0.0030965 apoprotein + Produced biomass + 0.0030965 Cobinamide + 0.0030965 5,6-Dimethylbenzimidazole + 40 H+ + 39.9969 phosphate + 0.48461 Diphosphate in the cytosol. bio1, no gene assigned.
- H+ + NADH + Riboflavin -> NAD+ + Reduced riboflavin in the cytosol. flavin reductase (NAD) (EC 1.5.1.36, 1.5.1.41), encoded by ATCC33389_RS00690.
- Reduced ferredoxin + NADP+ <-> Oxidized ferredoxin + H+ + NADPH in the cytosol. ferredoxin oxidoreductase (EC 1.18.1.2), encoded by EL144_RS07595 or ATCC33389_RS01570.
- Hydrogen [cytosol] + 2 H+ [cytosol] + Ubiquinone-8 [cytosol] -> 2 H+ [periplasm] + Ubiquinol-8 [cytosol]. hydrogenase (ubiquinone-8: 2 protons), periplasmatic, no gene assigned.
- 2 H+ [cytosol] + Nitrate [cytosol] + Ubiquinol-8 [cytosol] -> H2O [cytosol] + 2 H+ [periplasm] + Nitrite [cytosol] + Ubiquinone-8 [cytosol]. Nitrate reductase (Ubiquinol-8), periplasmatic, no gene assigned.
- 6 Ferricytochrome c + 2 H2O + Ammonium <-> 6 Ferrocytochrome C + 8 H+ + Nitrite in the cytosol. Cytochrome c nitrite reductase (EC 1.7.2.2), encoded by ATCC33389_RS03000.
- Glycerol 3-phosphate + Chinone <-> Dihydroxyacetone phosphate + Hydroquinone in the cytosol. sn-glycerol 3-phosphate:quinone oxidoreductase, encoded by ATCC33389_RS01540.
- 2 H+ [cytosol] + Menaquinol 8 [cytosol] + 0.5 O2 [cytosol] -> H2O [cytosol] + 2 H+ [periplasm] + Menaquinone 8 [cytosol]. cytochrome oxidase bd (menaquinol-8: 2 protons), periplasmatic, no gene assigned.
- Hydrogen [cytosol] + 2 H+ [cytosol] + Menaquinone 8 [cytosol] -> 2 H+ [periplasm] + Menaquinol 8 [cytosol]. Hydrogenase (menaquinone8: 2 protons), periplasmatic, no gene assigned.
- 2 H+ [cytosol] + Menaquinol 8 [cytosol] + Nitrate [cytosol] -> H2O [cytosol] + 2 H+ [periplasm] + Menaquinone 8 [cytosol] + Nitrite [cytosol]. Nitrate reductase (Menaquinol-8), periplasmatic, no gene assigned.
- H+ [periplasm] + Menaquinol 8 [cytosol] + Trimethylamine N-oxide [periplasm] -> H2O [periplasm] + Menaquinone 8 [cytosol] + trimethylamine [periplasm]. Trimethylamine N-oxide reductase menaquinol 8 (extracellular) irreversible, periplasmatic, no gene assigned.
- 2-Demethylmenaquinol 8 [cytosol] + H+ [periplasm] + Trimethylamine N-oxide [periplasm] <-> 2-Demethylmenaquinone 8 [cytosol] + H2O [periplasm] + trimethylamine [periplasm]. Trimethylamine N-oxide reductase demethylmenaquinol 8 (extracellular), periplasmatic, no gene assigned.
- 2-Demethylmenaquinone 8 + Hydrogen -> 2-Demethylmenaquinol 8 in the cytosol. Hydrogenase (Demethylmenaquinone-8: 2 protons) (EC 1.12.99.6), encoded by ATCC33389_RS01975 and ATCC33389_RS01990.